Pathway: Metabolic pathways - Streptomyces clavuligerus (part 2 of 8)
KEGG pathway sclf01100
Organism: Streptomyces clavuligerus (Prokaryotes > Bacteria > Actinomycetota > Streptomyces)
Projected from a reference pathway through KEGG orthologs, so not all of it need apply to this organism.

Cobalamin biosynthesis, cobyrinate a,c-diamide => cobalamin (module M00122, complete in this genome)
7) N1-(5-Phospho-alpha-D-ribosyl)-5,6-dimethylbenzimidazole <=> alpha-Ribazole. N1-(5-Phospho-alpha-D-ribosyl)-5,6-dimethylbenzimidazole + H2O <=> alpha-Ribazole + Orthophosphate (R04594, EC 3.1.3.73). Catalysed by ribonuclease H / adenosylcobalamin/alpha-ribazole phosphatase: BB341_20540.
8) Adenosine-GDP-cobinamide + alpha-Ribazole <=> Cobamide coenzyme. Cobamide coenzyme + GMP <=> Adenosine-GDP-cobinamide + alpha-Ribazole (R05223, EC 2.7.8.26). Catalysed by adenosylcobinamide-GDP ribazoletransferase: BB341_21140.

Gluconeogenesis, oxaloacetate => fructose-6P (module M00003, complete in this genome)
1) Oxaloacetate <=> Phosphoenolpyruvate. GTP + Oxaloacetate <=> GDP + Phosphoenolpyruvate + CO2 (R00431, EC 4.1.1.32). Catalysed by phosphoenolpyruvate carboxykinase (GTP): BB341_09370. Alternatively: ITP + Oxaloacetate <=> IDP + Phosphoenolpyruvate + CO2 (R00726, EC 4.1.1.32). Catalysed by phosphoenolpyruvate carboxykinase (GTP): BB341_09370.
2) Phosphoenolpyruvate <=> 2-Phospho-D-glycerate. Reaction R00658 (BB341_17295), as in step 9 of module M00001.
3) 2-Phospho-D-glycerate <=> 3-Phospho-D-glycerate. Reaction R01518 (BB341_12505, BB341_19285), as in step 8 of module M00001.
4) 3-Phospho-D-glycerate <=> 3-Phospho-D-glyceroyl phosphate. Reaction R01512 (BB341_22325), as in step 7 of module M00001.
5) 3-Phospho-D-glyceroyl phosphate <=> D-Glyceraldehyde 3-phosphate. Reaction R01061 (BB341_01000, BB341_22320), as in step 6 of module M00001.
6) D-Glyceraldehyde 3-phosphate <=> Glycerone phosphate. Reaction R01015 (BB341_22330), as in step 5 of module M00001.
7) Glycerone phosphate + D-Glyceraldehyde 3-phosphate <=> D-Fructose 1,6-bisphosphate. Reaction R01068 (BB341_12300, BB341_15265), as in step 4 of module M00001.
8) D-Fructose 1,6-bisphosphate <=> D-Fructose 6-phosphate. D-Fructose 1,6-bisphosphate + H2O <=> D-Fructose 6-phosphate + Orthophosphate (R00762, EC 3.1.3.11). Catalysed by fructose-1,6-bisphosphatase II: BB341_08980.

C5 isoprenoid biosynthesis, non-mevalonate pathway (module M00096, complete in this genome)
1) D-Glyceraldehyde 3-phosphate + Pyruvate <=> 1-Deoxy-D-xylulose 5-phosphate. Pyruvate + D-Glyceraldehyde 3-phosphate <=> 1-Deoxy-D-xylulose 5-phosphate + CO2 (R05636, EC 2.2.1.7). Catalysed by 1-deoxy-D-xylulose-5-phosphate synthase: BB341_04720.
2) 1-Deoxy-D-xylulose 5-phosphate <=> 2-C-Methyl-D-erythritol 4-phosphate. 2-C-Methyl-D-erythritol 4-phosphate + NADP+ <=> 1-Deoxy-D-xylulose 5-phosphate + NADPH + H+ (R05688, EC 1.1.1.267). Catalysed by 1-deoxy-D-xylulose-5-phosphate reductoisomerase: BB341_05965.
3) 2-C-Methyl-D-erythritol 4-phosphate <=> 4-(Cytidine 5'-diphospho)-2-C-methyl-D-erythritol. 2-C-Methyl-D-erythritol 4-phosphate + CTP <=> 4-(Cytidine 5'-diphospho)-2-C-methyl-D-erythritol + Diphosphate (R05633, EC 2.7.7.60). Catalysed by 2-C-methyl-D-erythritol 4-phosphate cytidylyltransferase: BB341_12475.
4) 4-(Cytidine 5'-diphospho)-2-C-methyl-D-erythritol <=> 2-Phospho-4-(cytidine 5'-diphospho)-2-C-methyl-D-erythritol. 4-(Cytidine 5'-diphospho)-2-C-methyl-D-erythritol + ATP <=> 2-Phospho-4-(cytidine 5'-diphospho)-2-C-methyl-D-erythritol + ADP (R05634, EC 2.7.1.148). Catalysed by 4-diphosphocytidyl-2-C-methyl-D-erythritol kinase: BB341_17055.
5) 2-Phospho-4-(cytidine 5'-diphospho)-2-C-methyl-D-erythritol <=> 2-C-Methyl-D-erythritol 2,4-cyclodiphosphate. 2-Phospho-4-(cytidine 5'-diphospho)-2-C-methyl-D-erythritol <=> 2-C-Methyl-D-erythritol 2,4-cyclodiphosphate + CMP (R05637, EC 4.6.1.12). Catalysed by 2-C-methyl-D-erythritol 2,4-cyclodiphosphate synthase: BB341_12470.
6) 2-C-Methyl-D-erythritol 2,4-cyclodiphosphate <=> 1-Hydroxy-2-methyl-2-butenyl 4-diphosphate. 2-C-Methyl-D-erythritol 2,4-cyclodiphosphate + 2 Reduced ferredoxin <=> 1-Hydroxy-2-methyl-2-butenyl 4-diphosphate + H2O + 2 Oxidized ferredoxin (R08689, EC 1.17.7.1). Catalysed by (E)-4-hydroxy-3-methylbut-2-enyl-diphosphate synthase: BB341_05955. Alternatively: 1-Hydroxy-2-methyl-2-butenyl 4-diphosphate + H2O + Oxidized flavodoxin <=> 2-C-Methyl-D-erythritol 2,4-cyclodiphosphate + Reduced flavodoxin (R10859, EC 1.17.7.3). Catalysed by (E)-4-hydroxy-3-methylbut-2-enyl-diphosphate synthase: BB341_05955.
7) 1-Hydroxy-2-methyl-2-butenyl 4-diphosphate <=> Isopentenyl diphosphate. 1-Hydroxy-2-methyl-2-butenyl 4-diphosphate + 2 Reduced ferredoxin + 2 H+ <=> Isopentenyl diphosphate + 2 Oxidized ferredoxin + H2O (R05884, EC 1.17.7.4). Catalysed by 4-hydroxy-3-methylbut-2-en-1-yl diphosphate reductase: BB341_08950.
8) Isopentenyl diphosphate <=> Dimethylallyl diphosphate (R01123, EC 5.3.3.2). Catalysed by isopentenyl-diphosphate Delta-isomerase: BB341_02870.

Heme biosynthesis, bacteria, glutamyl-tRNA => coproporphyrin III => heme (module M00926, complete in this genome)
1) L-Glutamyl-tRNA(Glu) <=> (S)-4-Amino-5-oxopentanoate. Reaction R04109 (BB341_16680), as in step 2 of module M00121.
2) (S)-4-Amino-5-oxopentanoate <=> 5-Aminolevulinate. Reaction R02272 (BB341_00255, BB341_10995), as in step 3 of module M00121.
3) 5-Aminolevulinate <=> Porphobilinogen. Reaction R00036 (BB341_11125), as in step 4 of module M00121.
4) Porphobilinogen <=> Hydroxymethylbilane. Reaction R00084 (BB341_07150, BB341_16685, BB341_21020), as in step 5 of module M00121.
5) Hydroxymethylbilane <=> Uroporphyrinogen III. Reaction R03165 (BB341_16690), as in step 6 of module M00121.
6) Uroporphyrinogen III <=> Coproporphyrinogen III. Reaction R03197 (BB341_04680), as in step 7 of module M00121.
7) Coproporphyrinogen III <=> Coproporphyrin III. Coproporphyrinogen III + 3 Oxygen <=> Coproporphyrin III + 3 Hydrogen peroxide (R04178, EC 1.3.3.15). Catalysed by protoporphyrinogen/coproporphyrinogen III oxidase: BB341_04665.
8) Coproporphyrin III <=> Fe-coproporphyrin III. Fe-coproporphyrin III + 2 H+ <=> Coproporphyrin III + Fe2+ (R11329, EC 4.99.1.9). Catalysed by protoporphyrin/coproporphyrin ferrochelatase: BB341_04960.
9) Fe-coproporphyrin III <=> Heme. Fe-coproporphyrin III + 2 Hydrogen peroxide <=> Heme + 2 CO2 + 4 H2O (R11522, EC 1.3.98.5). Catalysed by hydrogen peroxide-dependent heme synthase: BB341_04660.

Deoxyribonucleotide biosynthesis, ADP/GDP/CDP/UDP => dATP/dGTP/dCTP/dUTP (module M00053, complete in this genome)
1) ADP <=> dADP. dADP + Thioredoxin disulfide + H2O <=> Thioredoxin + ADP (R02017, EC 1.17.4.1). Catalysed by ribonucleoside-diphosphate reductase alpha chain: BB341_05480, BB341_08315; ribonucleoside-diphosphate reductase beta chain: BB341_08320.
2) dADP <=> dATP. ATP + dADP <=> ADP + dATP (R01137, EC 2.7.4.6). Catalysed by nucleoside-diphosphate kinase: BB341_13210, BB341_18910, BB341_19415.
3) New starting compound: GDP <=> dGDP. dGDP + Thioredoxin disulfide + H2O <=> GDP + Thioredoxin (R02019, EC 1.17.4.1). Catalysed by ribonucleoside-diphosphate reductase alpha chain: BB341_05480, BB341_08315; ribonucleoside-diphosphate reductase beta chain: BB341_08320.
4) dGDP <=> dGTP. ATP + dGDP <=> ADP + dGTP (R01857, EC 2.7.4.6). Catalysed by nucleoside-diphosphate kinase: BB341_13210, BB341_18910, BB341_19415.
5) New starting compound: CDP <=> dCDP. dCDP + Thioredoxin disulfide + H2O <=> Thioredoxin + CDP (R02024, EC 1.17.4.1). Catalysed by ribonucleoside-diphosphate reductase alpha chain: BB341_05480, BB341_08315; ribonucleoside-diphosphate reductase beta chain: BB341_08320.
6) dCDP <=> dCTP. ATP + dCDP <=> ADP + dCTP (R02326, EC 2.7.4.6). Catalysed by nucleoside-diphosphate kinase: BB341_13210, BB341_18910, BB341_19415.
7) New starting compound: UDP <=> dUDP. dUDP + Thioredoxin disulfide + H2O <=> Thioredoxin + UDP (R02018, EC 1.17.4.1). Catalysed by ribonucleoside-diphosphate reductase alpha chain: BB341_05480, BB341_08315; ribonucleoside-diphosphate reductase beta chain: BB341_08320.
8) dUDP <=> dUTP. ATP + dUDP <=> ADP + dUTP (R02331, EC 2.7.4.6). Catalysed by nucleoside-diphosphate kinase: BB341_13210, BB341_18910, BB341_19415.

Siroheme biosynthesis, glutamyl-tRNA => siroheme (module M00846, complete in this genome)
1) L-Glutamyl-tRNA(Glu) <=> (S)-4-Amino-5-oxopentanoate. Reaction R04109 (BB341_16680), as in step 2 of module M00121.
2) (S)-4-Amino-5-oxopentanoate <=> 5-Aminolevulinate. Reaction R02272 (BB341_00255, BB341_10995), as in step 3 of module M00121.
3) 5-Aminolevulinate <=> Porphobilinogen. Reaction R00036 (BB341_11125), as in step 4 of module M00121.
4) Porphobilinogen <=> Hydroxymethylbilane. Reaction R00084 (BB341_07150, BB341_16685, BB341_21020), as in step 5 of module M00121.
5) Hydroxymethylbilane <=> Uroporphyrinogen III. Reaction R03165 (BB341_16690), as in step 6 of module M00121.
6) Uroporphyrinogen III <=> Precorrin 2. 2 S-Adenosyl-L-methionine + Uroporphyrinogen III <=> 2 S-Adenosyl-L-homocysteine + Precorrin 2 (R03194, EC 2.1.1.107). Catalysed by uroporphyrin-III C-methyltransferase / precorrin-2 dehydrogenase / sirohydrochlorin ferrochelatase: BB341_24040; uroporphyrinogen III methyltransferase / synthase: BB341_16690.
7) Precorrin 2 <=> Sirohydrochlorin. Precorrin 2 + NAD+ <=> Sirohydrochlorin + NADH + H+ (R03947, EC 1.3.1.76). Catalysed by uroporphyrin-III C-methyltransferase / precorrin-2 dehydrogenase / sirohydrochlorin ferrochelatase: BB341_24040.
8) Sirohydrochlorin <=> Siroheme. Siroheme + 2 H+ <=> Fe2+ + Sirohydrochlorin (R02864, EC 4.99.1.4). Catalysed by uroporphyrin-III C-methyltransferase / precorrin-2 dehydrogenase / sirohydrochlorin ferrochelatase: BB341_24040.

Cephamycin C biosynthesis, aminoadipate + cycteine + valine => cephamycin C (module M00673, complete in this genome)
1) L-2-Aminoadipate + L-Valine + L-Cysteine <=> delta-(L-2-Aminoadipyl)-L-cysteinyl-D-valine. L-2-Aminoadipate + L-Valine + L-Cysteine + 3 ATP + H2O <=> delta-(L-2-Aminoadipyl)-L-cysteinyl-D-valine + 3 AMP + 3 Diphosphate (R04870, EC 6.3.2.26). Catalysed by N-(5-amino-5-carboxypentanoyl)-L-cysteinyl-D-valine synthase: BB341_07790.
2) delta-(L-2-Aminoadipyl)-L-cysteinyl-D-valine <=> Isopenicillin N. delta-(L-2-Aminoadipyl)-L-cysteinyl-D-valine + Oxygen <=> Isopenicillin N + 2 H2O (R04872, EC 1.21.3.1). Catalysed by isopenicillin-N synthase: BB341_07795.
3) Isopenicillin N <=> Penicillin N (R04147, EC 5.1.1.17). Catalysed by isopenicillin-N epimerase: BB341_07745.
4) Penicillin N <=> Deacetoxycephalosporin C. Penicillin N + 2-Oxoglutarate + Oxygen <=> Deacetoxycephalosporin C + Succinate + CO2 + H2O (R05301, EC 1.14.20.1). Catalysed by deacetoxycephalosporin-C synthase: BB341_07740.
5) Deacetoxycephalosporin C <=> Deacetylcephalosporin C. Deacetylcephalosporin C + Succinate + CO2 <=> Deacetoxycephalosporin C + 2-Oxoglutarate + Oxygen (R05229, EC 1.14.11.26). Catalysed by deacetoxycephalosporin-C hydroxylase: BB341_07760.
6) Deacetylcephalosporin C <=> O-Carbamoyl-deacetylcephalosporin C. Deacetylcephalosporin C + Carbamoyl phosphate <=> O-Carbamoyl-deacetylcephalosporin C + Orthophosphate (R05230, EC 2.1.3.7). Catalysed by hydroxymethyl cephem carbamoyltransferase: BB341_05070, BB341_07765.
7) O-Carbamoyl-deacetylcephalosporin C <=> 7a-Hydroxy-O-carbamoyl-deacetylcephalosporin C. Reaction R05302. No gene is listed for this step.
8) 7a-Hydroxy-O-carbamoyl-deacetylcephalosporin C <=> Cephamycin C. Cephamycin C + S-Adenosyl-L-homocysteine <=> 7a-Hydroxy-O-carbamoyl-deacetylcephalosporin C + S-Adenosyl-L-methionine (R05303). Catalysed by cephamycin C biosynthesis protein: BB341_07750.

UDP-MurNAc biosynthesis, Fru-6P => UDP-MurNAc (module M00995, complete in this genome)
1) D-Fructose 6-phosphate <=> D-Glucosamine 6-phosphate. L-Glutamine + D-Fructose 6-phosphate <=> L-Glutamate + D-Glucosamine 6-phosphate (R00768, EC 2.6.1.16). Catalysed by glutamine---fructose-6-phosphate transaminase (isomerizing): BB341_08275, BB341_18570.
2) D-Glucosamine 6-phosphate <=> alpha-D-Glucosamine 1-phosphate. alpha-D-Glucosamine 1-phosphate <=> D-Glucosamine 6-phosphate (R02060, EC 5.4.2.10). Catalysed by phosphoglucosamine mutase: BB341_10330.
3) alpha-D-Glucosamine 1-phosphate <=> N-Acetyl-alpha-D-glucosamine 1-phosphate. Acetyl-CoA + alpha-D-Glucosamine 1-phosphate <=> CoA + N-Acetyl-alpha-D-glucosamine 1-phosphate (R05332, EC 2.3.1.157). Catalysed by bifunctional UDP-N-acetylglucosamine pyrophosphorylase / glucosamine-1-phosphate N-acetyltransferase: BB341_17165.
4) N-Acetyl-alpha-D-glucosamine 1-phosphate <=> UDP-N-acetyl-alpha-D-glucosamine. UTP + N-Acetyl-alpha-D-glucosamine 1-phosphate <=> Diphosphate + UDP-N-acetyl-alpha-D-glucosamine (R00416, EC 2.7.7.23). Catalysed by bifunctional UDP-N-acetylglucosamine pyrophosphorylase / glucosamine-1-phosphate N-acetyltransferase: BB341_17165.
5) UDP-N-acetyl-alpha-D-glucosamine <=> UDP-N-acetyl-3-(1-carboxyvinyl)-D-glucosamine. Phosphoenolpyruvate + UDP-N-acetyl-alpha-D-glucosamine <=> UDP-N-acetyl-3-(1-carboxyvinyl)-D-glucosamine + Orthophosphate (R00660, EC 2.5.1.7). Catalysed by UDP-N-acetylglucosamine 1-carboxyvinyltransferase: BB341_04790, BB341_18000.
6) UDP-N-acetyl-3-(1-carboxyvinyl)-D-glucosamine <=> UDP-N-acetylmuramate. UDP-N-acetylmuramate + NAD+ <=> UDP-N-acetyl-3-(1-carboxyvinyl)-D-glucosamine + NADH + H+ (R03191, EC 1.3.1.98). Catalysed by UDP-N-acetylmuramate dehydrogenase: BB341_10585. Alternatively: UDP-N-acetylmuramate + NADP+ <=> UDP-N-acetyl-3-(1-carboxyvinyl)-D-glucosamine + NADPH + H+ (R03192, EC 1.3.1.98). Catalysed by UDP-N-acetylmuramate dehydrogenase: BB341_10585.

Glyoxylate cycle (module M00012, complete in this genome)
1) Acetyl-CoA + Oxaloacetate <=> Citrate. Reaction R00351 (BB341_05380, BB341_05385, BB341_11620, BB341_18800), as in step 1 of module M00009.
2) Citrate <=> cis-Aconitate. Reaction R01325 (BB341_04765), as in step 2 of module M00009.
3) cis-Aconitate <=> Isocitrate. Reaction R01900 (BB341_04765), as in step 2 of module M00009.
4) Isocitrate <=> Glyoxylate. Isocitrate <=> Succinate + Glyoxylate (R00479, EC 4.1.3.1). Catalysed by isocitrate/methylisocitrate lyase: BB341_28805.
5) Acetyl-CoA + Glyoxylate <=> (S)-Malate. (S)-Malate + CoA <=> Acetyl-CoA + H2O + Glyoxylate (R00472, EC 2.3.3.9). Catalysed by malate synthase: BB341_03950, BB341_28810.
6) (S)-Malate <=> Oxaloacetate. Reaction R00342 (BB341_09975), as in step 10 of module M00009.

Threonine biosynthesis, aspartate => homoserine => threonine (module M00018, complete in this genome)
1) L-Aspartate <=> 4-Phospho-L-aspartate. Reaction R00480 (BB341_15435), as in step 1 of module M00016.
2) 4-Phospho-L-aspartate <=> L-Aspartate 4-semialdehyde. Reaction R02291 (BB341_15440, BB341_19245), as in step 2 of module M00016.
3) L-Aspartate 4-semialdehyde <=> L-Homoserine. L-Homoserine + NAD+ <=> L-Aspartate 4-semialdehyde + NADH + H+ (R01773, EC 1.1.1.3). Catalysed by homoserine dehydrogenase: BB341_07570. Alternatively: L-Homoserine + NADP+ <=> L-Aspartate 4-semialdehyde + NADPH + H+ (R01775, EC 1.1.1.3). Catalysed by homoserine dehydrogenase: BB341_07570.
4) L-Homoserine <=> O-Phospho-L-homoserine. ATP + L-Homoserine <=> ADP + O-Phospho-L-homoserine (R01771, EC 2.7.1.39). Catalysed by homoserine kinase: BB341_07560.
5) O-Phospho-L-homoserine <=> L-Threonine. O-Phospho-L-homoserine + H2O <=> L-Threonine + Orthophosphate (R01466, EC 4.2.3.1). Catalysed by threonine synthase: BB341_06510, BB341_07565, BB341_12355.

Clavaminate biosynthesis, arginine + glyceraldehyde-3P => clavaminate (module M00674, complete in this genome)
1) L-Arginine + D-Glyceraldehyde 3-phosphate <=> L-N2-(2-Carboxyethyl)arginine. D-Glyceraldehyde 3-phosphate + L-Arginine <=> L-N2-(2-Carboxyethyl)arginine + Orthophosphate (R05465, EC 2.5.1.66). Catalysed by N2-(2-carboxyethyl)arginine synthase: BB341_07805, BB341_29465.
2) L-N2-(2-Carboxyethyl)arginine <=> Deoxyguanidinoproclavaminic acid. L-N2-(2-Carboxyethyl)arginine + ATP <=> Deoxyguanidinoproclavaminic acid + AMP + Diphosphate (R05467, EC 6.3.3.4). Catalysed by (carboxyethyl)arginine beta-lactam-synthase: BB341_07810, BB341_29470.
3) Deoxyguanidinoproclavaminic acid <=> Guanidinoproclavaminic acid. Deoxyguanidinoproclavaminic acid + 2-Oxoglutarate + Oxygen <=> Guanidinoproclavaminic acid + Succinate + CO2 (R05466, EC 1.14.11.21). Catalysed by clavaminate synthase: BB341_07820, BB341_13950.
4) Guanidinoproclavaminic acid <=> Proclavaminic acid. Guanidinoproclavaminic acid + H2O <=> Proclavaminic acid + Urea (R05357, EC 3.5.3.22). Catalysed by proclavaminate amidinohydrolase: BB341_07815, BB341_29475.
5) Proclavaminic acid <=> Dihydroclavaminic acid. Proclavaminic acid + Oxygen + 2-Oxoglutarate <=> Dihydroclavaminic acid + CO2 + Succinate + H2O (R05468, EC 1.14.11.21). Catalysed by clavaminate synthase: BB341_07820, BB341_13950.
6) Dihydroclavaminic acid <=> Clavaminic acid. Dihydroclavaminic acid + Oxygen + 2-Oxoglutarate <=> Clavaminic acid + Succinate + CO2 + H2O (R05469, EC 1.14.11.21). Catalysed by clavaminate synthase: BB341_07820, BB341_13950.

Staurosporine biosynthesis, tryptophan => staurosporine (module M00805, complete in this genome)
1) L-Tryptophan <=> IPA imine. L-Tryptophan + Oxygen <=> IPA imine + Hydrogen peroxide (R11119, EC 1.4.3.-). Catalysed by tryptophan oxidase StaO: BB341_29680.
2) IPA imine <=> Chromopyrrolate. 2 IPA imine <=> Chromopyrrolate (R11120). Catalysed by chromopyrrolic acid synthase: BB341_29675.
3) Chromopyrrolate <=> K-252c. Chromopyrrolate + 2 Oxygen + 2 NADH + 3 H+ <=> K-252c + 2 CO2 + 3 H2O + 2 NAD+ (R11121, EC 1.13.12.-). Catalysed by flavin-dependent monooxygenase StaC: BB341_29635; cytochrome P450 StaP: BB341_29670.
4) K-252c <=> Holyrine A. K-252c + dTDP-L-ristosamine <=> Holyrine A + dTDP (R11122, EC 2.4.-.-). Catalysed by N-glycosyltransferase StaG: BB341_29685.
5) Holyrine A <=> O-Demethyl-N-demethyl-staurosporine (R11123). Catalysed by cytochrome P450 StaN: BB341_29690.
6) O-Demethyl-N-demethyl-staurosporine <=> 3'-Demethylstaurosporine (R11129). Catalysed by N-methyltransferase StaMA: BB341_29665.
7) 3'-Demethylstaurosporine <=> Staurosporine. S-Adenosyl-L-methionine + 3'-Demethylstaurosporine <=> S-Adenosyl-L-homocysteine + Staurosporine (R05757, EC 2.1.1.139). Catalysed by O-methyltransferase StaMB: BB341_29640.

Pyrimidine deoxyribonucleotide biosynthesis, UDP => dTTP (module M00938, complete in this genome)
1) UDP <=> dUDP. Reaction R02018 (BB341_05480, BB341_08315, BB341_08320), as in step 7 of module M00053.
2) dUDP <=> dUTP. Reaction R02331 (BB341_13210, BB341_18910, BB341_19415), as in step 8 of module M00053.
3) dUTP <=> dUMP. dUTP + H2O <=> dUMP + Diphosphate (R02100, EC 3.6.1.23). Catalysed by dUTP diphosphatase: BB341_05000.
4) dUMP <=> dTMP. 5,10-Methylenetetrahydrofolate + dUMP + NADPH + H+ <=> Tetrahydrofolate + dTMP + NADP+ (R06613, EC 2.1.1.148). Catalysed by thymidylate synthase (FAD): BB341_05755.
5) dTMP <=> dTDP. ATP + dTMP <=> ADP + dTDP (R02094, EC 2.7.4.9). Catalysed by dTMP kinase: BB341_15820.
6) dTDP <=> dTTP. ATP + dTDP <=> ADP + dTTP (R02093, EC 2.7.4.6). Catalysed by nucleoside-diphosphate kinase: BB341_13210, BB341_18910, BB341_19415.

Menaquinone biosynthesis, futalosine pathway (module M00930, complete in this genome)
1) Chorismate <=> 3-[(1-Carboxyvinyl)oxy]benzoate. Chorismate <=> 3-[(1-Carboxyvinyl)oxy]benzoate + H2O (R10666, EC 4.2.1.151). Catalysed by chorismate dehydratase: BB341_10915.
2) 3-[(1-Carboxyvinyl)oxy]benzoate <=> 6-Amino-6-deoxyfutalosine. S-Adenosyl-L-methionine + 3-[(1-Carboxyvinyl)oxy]benzoate + H2O <=> 6-Amino-6-deoxyfutalosine + L-Methionine + HCO3- (R10667, EC 2.5.1.120). Catalysed by aminodeoxyfutalosine synthase: BB341_10940.
3) 6-Amino-6-deoxyfutalosine <=> Futalosine. 6-Amino-6-deoxyfutalosine + H2O <=> Futalosine + Ammonia (R10695, EC 3.5.4.40). Catalysed by aminodeoxyfutalosine deaminase: BB341_06050.
4) Futalosine <=> Dehypoxanthine futalosine. Futalosine + H2O <=> Dehypoxanthine futalosine + Hypoxanthine (R08587, EC 3.2.2.26). Catalysed by futalosine hydrolase: BB341_12075.
5) Dehypoxanthine futalosine <=> Cyclic dehypoxanthine futalosine. Dehypoxanthine futalosine + S-Adenosyl-L-methionine <=> Cyclic dehypoxanthine futalosine + 5'-Deoxyadenosine + L-Methionine (R08588, EC 1.21.98.1). Catalysed by cyclic dehypoxanthinyl futalosine synthase: BB341_10910.
6) Cyclic dehypoxanthine futalosine <=> 1,4-Dihydroxy-6-naphthoate. Cyclic dehypoxanthine futalosine <=> 1,4-Dihydroxy-6-naphthoate + Glycerone (R08589, EC 4.1.99.29). Catalysed by 5,8-dihydroxy-2-naphthoate synthase: BB341_12080.

Ornithine biosynthesis, glutamate => ornithine (module M00028, complete in this genome)
1) L-Glutamate <=> N-Acetyl-L-glutamate. Acetyl-CoA + L-Glutamate <=> CoA + N-Acetyl-L-glutamate (R00259, EC 2.3.1.1). Catalysed by amino-acid N-acetyltransferase: BB341_16475; glutamate N-acetyltransferase / amino-acid N-acetyltransferase: BB341_07825, BB341_23945, BB341_29480; N-acetylglutamate synthase: BB341_08775.
2) N-Acetyl-L-glutamate <=> N-Acetyl-L-glutamate 5-phosphate. ATP + N-Acetyl-L-glutamate <=> ADP + N-Acetyl-L-glutamate 5-phosphate (R02649, EC 2.7.2.8). Catalysed by acetylglutamate kinase: BB341_23950.
3) N-Acetyl-L-glutamate 5-phosphate <=> N-Acetyl-L-glutamate 5-semialdehyde. N-Acetyl-L-glutamate 5-semialdehyde + Orthophosphate + NADP+ <=> N-Acetyl-L-glutamate 5-phosphate + NADPH + H+ (R03443, EC 1.2.1.38). Catalysed by N-acetyl-gamma-glutamyl-phosphate reductase: BB341_23940.
4) N-Acetyl-L-glutamate 5-semialdehyde <=> N-Acetylornithine. N-Acetylornithine + 2-Oxoglutarate <=> N-Acetyl-L-glutamate 5-semialdehyde + L-Glutamate (R02283, EC 2.6.1.11). Catalysed by acetylornithine/N-succinyldiaminopimelate aminotransferase: BB341_23955.
5) N-Acetylornithine <=> L-Ornithine. N-Acetylornithine + L-Glutamate <=> L-Ornithine + N-Acetyl-L-glutamate (R02282, EC 2.3.1.35). Catalysed by glutamate N-acetyltransferase / amino-acid N-acetyltransferase: BB341_07825, BB341_23945, BB341_29480.

Guanine ribonucleotide biosynthesis, IMP => GDP,GTP (module M00050, complete in this genome)
1) IMP <=> Xanthosine 5'-phosphate. IMP + NAD+ + H2O <=> Xanthosine 5'-phosphate + NADH + H+ (R01130, EC 1.1.1.205). Catalysed by IMP dehydrogenase: BB341_10170, BB341_10175.
2) Xanthosine 5'-phosphate <=> GMP. ATP + Xanthosine 5'-phosphate + Ammonia <=> AMP + Diphosphate + GMP (R01230, EC 6.3.5.2). Catalysed by GMP synthase (glutamine-hydrolysing): BB341_04190, BB341_10120. Alternatively: ATP + Xanthosine 5'-phosphate + L-Glutamine + H2O <=> AMP + Diphosphate + GMP + L-Glutamate (R01231, EC 6.3.5.2). Catalysed by GMP synthase (glutamine-hydrolysing): BB341_04190, BB341_10120.
3) GMP <=> GDP. ATP + GMP <=> ADP + GDP (R00332, EC 2.7.4.8). Catalysed by guanylate kinase: BB341_24410.
4) GDP <=> GTP. ATP + GDP <=> ADP + GTP (R00330, EC 2.7.4.6). Catalysed by nucleoside-diphosphate kinase: BB341_13210, BB341_18910, BB341_19415.

Pyrimidine ribonucleotide biosynthesis, UMP => UDP/UTP,CDP/CTP (module M00052, complete in this genome)
1) UMP <=> UDP. ATP + UMP <=> ADP + UDP (R00158, EC 2.7.4.22). Catalysed by uridylate kinase: BB341_06125.
2) UDP <=> UTP. ATP + UDP <=> ADP + UTP (R00156, EC 2.7.4.6). Catalysed by nucleoside-diphosphate kinase: BB341_13210, BB341_18910, BB341_19415.
3) UTP <=> CTP. ATP + UTP + Ammonia <=> ADP + Orthophosphate + CTP (R00571, EC 6.3.4.2). Catalysed by CTP synthase: BB341_23060. Alternatively: ATP + UTP + L-Glutamine + H2O <=> ADP + Orthophosphate + CTP + L-Glutamate (R00573, EC 6.3.4.2). Catalysed by CTP synthase: BB341_23060.
4) CTP <=> CDP. ATP + CDP <=> ADP + CTP (R00570, EC 2.7.4.6). Catalysed by nucleoside-diphosphate kinase: BB341_13210, BB341_18910, BB341_19415.

Ectoine biosynthesis, aspartate => ectoine (module M00033, complete in this genome)
1) L-Aspartate <=> 4-Phospho-L-aspartate. Reaction R00480 (BB341_15435), as in step 1 of module M00016.
2) 4-Phospho-L-aspartate <=> L-Aspartate 4-semialdehyde. Reaction R02291 (BB341_15440, BB341_19245), as in step 2 of module M00016.
3) L-Aspartate 4-semialdehyde <=> L-2,4-Diaminobutanoate. L-Glutamate + L-Aspartate 4-semialdehyde <=> 2-Oxoglutarate + L-2,4-Diaminobutanoate (R06977, EC 2.6.1.76). Catalysed by diaminobutyrate-2-oxoglutarate transaminase: BB341_05510, BB341_11435, BB341_22635.
4) L-2,4-Diaminobutanoate <=> N(gamma)-Acetyldiaminobutyrate. L-2,4-Diaminobutanoate + Acetyl-CoA <=> N(gamma)-Acetyldiaminobutyrate + CoA (R06978, EC 2.3.1.178). Catalysed by L-2,4-diaminobutyric acid acetyltransferase: BB341_11440, BB341_22640.
5) N(gamma)-Acetyldiaminobutyrate <=> Ectoine. N(gamma)-Acetyldiaminobutyrate <=> H2O + Ectoine (R06979, EC 4.2.1.108). Catalysed by L-ectoine synthase: ectC (BB341_22630).

NAD biosynthesis, aspartate => quinolinate => NAD (module M00115, complete in this genome)
1) L-Aspartate <=> Iminoaspartate. L-Aspartate + Oxygen <=> Iminoaspartate + Hydrogen peroxide (R00481, EC 1.4.3.16). Catalysed by L-aspartate oxidase: BB341_16445.
2) Iminoaspartate <=> Quinolinate. Quinolinate + 2 H2O + Orthophosphate <=> Iminoaspartate + Glycerone phosphate (R04292, EC 2.5.1.72). Catalysed by quinolinate synthase: BB341_21225.
3) Quinolinate <=> Nicotinate D-ribonucleotide. Nicotinate D-ribonucleotide + Diphosphate + CO2 <=> Quinolinate + 5-Phospho-alpha-D-ribose 1-diphosphate (R03348, EC 2.4.2.19). Catalysed by nicotinate-nucleotide pyrophosphorylase (carboxylating): BB341_16450.
4) Nicotinate D-ribonucleotide <=> Deamino-NAD+. ATP + Nicotinate D-ribonucleotide <=> Diphosphate + Deamino-NAD+ (R03005, EC 2.7.7.18). Catalysed by nicotinate-nucleotide adenylyltransferase: BB341_19530.
5) Deamino-NAD+ <=> NAD+. ATP + Deamino-NAD+ + L-Glutamine + H2O <=> AMP + Diphosphate + NAD+ + L-Glutamate (R00257, EC 6.3.5.1). Catalysed by NAD+ synthase (glutamine-hydrolysing): BB341_20775.

Coenzyme A biosynthesis, pantothenate => CoA (module M00120, complete in this genome)
1) Pantothenate <=> D-4'-Phosphopantothenate. ATP + Pantothenate <=> ADP + D-4'-Phosphopantothenate (R03018, EC 2.7.1.33). Catalysed by type I pantothenate kinase: BB341_10325; type III pantothenate kinase: BB341_16455.
2) D-4'-Phosphopantothenate <=> (R)-4'-Phosphopantothenoyl-L-cysteine. CTP + D-4'-Phosphopantothenate + L-Cysteine <=> CMP + Diphosphate + (R)-4'-Phosphopantothenoyl-L-cysteine (R04231, EC 6.3.2.5). Catalysed by phosphopantothenoylcysteine decarboxylase / phosphopantothenate---cysteine ligase: BB341_24420.
3) (R)-4'-Phosphopantothenoyl-L-cysteine <=> Pantetheine 4'-phosphate. (R)-4'-Phosphopantothenoyl-L-cysteine <=> Pantetheine 4'-phosphate + CO2 (R03269, EC 4.1.1.36). Catalysed by phosphopantothenoylcysteine decarboxylase / phosphopantothenate---cysteine ligase: BB341_24420.
4) Pantetheine 4'-phosphate <=> Dephospho-CoA. ATP + Pantetheine 4'-phosphate <=> Diphosphate + Dephospho-CoA (R03035, EC 2.7.7.3). Catalysed by pantetheine-phosphate adenylyltransferase: BB341_06320.
5) Dephospho-CoA <=> CoA. ATP + Dephospho-CoA <=> ADP + CoA (R00130, EC 2.7.1.24). Catalysed by dephospho-CoA kinase: BB341_22155.

Biotin biosynthesis, pimeloyl-ACP/CoA => biotin (module M00123, complete in this genome)
1) Pimeloyl-[acyl-carrier protein] <=> 8-Amino-7-oxononanoate. Pimeloyl-[acyl-carrier protein] + L-Alanine <=> 8-Amino-7-oxononanoate + Acyl-carrier protein + CO2 (R10124, EC 2.3.1.47). Catalysed by 8-amino-7-oxononanoate synthase: BB341_25240.
2) New starting compound: Pimeloyl-CoA <=> 8-Amino-7-oxononanoate. Pimeloyl-CoA + L-Alanine <=> 8-Amino-7-oxononanoate + CoA + CO2 (R03210, EC 2.3.1.47). Catalysed by 8-amino-7-oxononanoate synthase: BB341_25240.
3) 8-Amino-7-oxononanoate <=> 7,8-Diaminononanoate. S-Adenosyl-L-methionine + 8-Amino-7-oxononanoate <=> S-Adenosyl-4-methylthio-2-oxobutanoate + 7,8-Diaminononanoate (R03231, EC 2.6.1.62). Catalysed by adenosylmethionine---8-amino-7-oxononanoate aminotransferase: BB341_25230.
4) 7,8-Diaminononanoate <=> Dethiobiotin. ATP + 7,8-Diaminononanoate + CO2 <=> ADP + Orthophosphate + Dethiobiotin (R03182, EC 6.3.3.3). Catalysed by dethiobiotin synthetase: BB341_25225.
5) Dethiobiotin <=> Biotin. Dethiobiotin + Sulfur donor + 2 S-Adenosyl-L-methionine + 2 e- + 2 H+ <=> Biotin + 2 L-Methionine + 2 5'-Deoxyadenosine (R01078, EC 2.8.1.6). Catalysed by biotin synthase: BB341_25235.

Ornithine-ammonia cycle (module M00978, complete in this genome)
1) Ammonia <=> L-Glutamine. ATP + L-Glutamate + Ammonia <=> ADP + Orthophosphate + L-Glutamine (R00253, EC 6.3.1.2). Catalysed by glutamine synthetase: BB341_04935, BB341_20815, BB341_20990, BB341_21045, BB341_23790.
2) L-Glutamine <=> Carbamoyl phosphate. 2 ATP + L-Glutamine + HCO3- + H2O <=> 2 ADP + Orthophosphate + L-Glutamate + Carbamoyl phosphate (R00575, EC 6.3.5.5). Catalysed by carbamoyl-phosphate synthase large subunit: BB341_24390; carbamoyl-phosphate synthase small subunit: BB341_24385.
3) Carbamoyl phosphate <=> L-Citrulline. Carbamoyl phosphate + L-Ornithine <=> Orthophosphate + L-Citrulline (R01398, EC 2.1.3.3). Catalysed by ornithine carbamoyltransferase: BB341_04840.
4) L-Citrulline <=> N-(L-Arginino)succinate. ATP + L-Citrulline + L-Aspartate <=> AMP + Diphosphate + N-(L-Arginino)succinate (R01954, EC 6.3.4.5). Catalysed by argininosuccinate synthase: BB341_23965.
5) N-(L-Arginino)succinate <=> L-Arginine. N-(L-Arginino)succinate <=> Fumarate + L-Arginine (R01086, EC 4.3.2.1). Catalysed by argininosuccinate lyase: BB341_23970.
6) L-Arginine <=> CO2 + Ammonia. Reaction R13308. No gene is listed for this step.

GABA (gamma-Aminobutyrate) shunt (module M00027, complete in this genome)
1) L-Glutamate <=> 4-Aminobutanoate. L-Glutamate <=> 4-Aminobutanoate + CO2 (R00261, EC 4.1.1.15). Catalysed by glutamate decarboxylase: BB341_16310.
2) 4-Aminobutanoate <=> Succinate semialdehyde. 4-Aminobutanoate + 2-Oxoglutarate <=> Succinate semialdehyde + L-Glutamate (R01648, EC 2.6.1.19). Catalysed by 4-aminobutyrate aminotransferase: BB341_03775; 4-aminobutyrate aminotransferase / (S)-3-amino-2-methylpropionate transaminase / 5-aminovalerate transaminase: BB341_05990.
3) Succinate semialdehyde <=> Succinate. Succinate semialdehyde + NAD+ + H2O <=> Succinate + NADH + H+ (R00713, EC 1.2.1.16). Catalysed by succinate-semialdehyde dehydrogenase / glutarate-semialdehyde dehydrogenase: gabD2 (BB341_10140), BB341_26570, BB341_29100. Alternatively: Succinate semialdehyde + NADP+ + H2O <=> Succinate + NADPH + H+ (R00714, EC 1.2.1.16, 1.2.1.79). Catalysed by succinate-semialdehyde dehydrogenase / glutarate-semialdehyde dehydrogenase: gabD2, BB341_26570, BB341_29100.

Adenine ribonucleotide biosynthesis, IMP => ADP,ATP (module M00049, complete in this genome)
1) IMP <=> N6-(1,2-Dicarboxyethyl)-AMP. GTP + IMP + L-Aspartate <=> GDP + Orthophosphate + N6-(1,2-Dicarboxyethyl)-AMP (R01135, EC 6.3.4.4). Catalysed by adenylosuccinate synthase: BB341_15405.
2) N6-(1,2-Dicarboxyethyl)-AMP <=> AMP. N6-(1,2-Dicarboxyethyl)-AMP <=> Fumarate + AMP (R01083, EC 4.3.2.2). Catalysed by adenylosuccinate lyase: BB341_25190.
3) AMP <=> ADP. ATP + AMP <=> 2 ADP (R00127, EC 2.7.4.3). Catalysed by adenylate kinase: BB341_10395.
4) ADP <=> ATP. ATP + NDP <=> ADP + Nucleoside triphosphate (R00331, EC 2.7.4.6). Catalysed by nucleoside-diphosphate kinase: BB341_13210, BB341_18910, BB341_19415.

Assimilatory sulfate reduction, sulfate => H2S (module M00176, complete in this genome)
1) Sulfate <=> Adenylyl sulfate. ATP + Sulfate <=> Diphosphate + Adenylyl sulfate (R00529, EC 2.7.7.4). Catalysed by sulfate adenylyltransferase subunit 1: BB341_04460; sulfate adenylyltransferase subunit 2: BB341_04455.
2) Adenylyl sulfate <=> 3'-Phosphoadenylyl sulfate. ATP + Adenylyl sulfate <=> ADP + 3'-Phosphoadenylyl sulfate (R00509, EC 2.7.1.25). Catalysed by adenylylsulfate kinase: BB341_04450.
3) 3'-Phosphoadenylyl sulfate <=> Sulfite. Thioredoxin + 3'-Phosphoadenylyl sulfate <=> Thioredoxin disulfide + Sulfite + Adenosine 3',5'-bisphosphate (R02021, EC 1.8.4.8). Catalysed by phosphoadenosine phosphosulfate reductase: BB341_04445.
4) Sulfite <=> Hydrogen sulfide. Hydrogen sulfide + 6 Oxidized ferredoxin + 3 H2O <=> Sulfite + 6 Reduced ferredoxin + 6 H+ (R00859, EC 1.8.7.1). Catalysed by sulfite reductase (ferredoxin): BB341_04435.

Betaine biosynthesis, choline => betaine (module M00555, complete in this genome)
1) Choline <=> Betaine aldehyde. Choline + Oxygen <=> Betaine aldehyde + Hydrogen peroxide (R01022, EC 1.1.3.17). Catalysed by choline oxidase: BB341_00200.
2) Betaine aldehyde <=> Betaine. Betaine aldehyde + NAD+ + H2O <=> Betaine + NADH + 2 H+ (R02565, EC 1.2.1.8). Catalysed by betaine-aldehyde dehydrogenase: BB341_00190, BB341_06035, BB341_06065. Alternatively: Betaine aldehyde + NADP+ + H2O <=> Betaine + NADPH + 2 H+ (R02566, EC 1.2.1.8). Catalysed by betaine-aldehyde dehydrogenase: BB341_00190, BB341_06035, BB341_06065. Alternatively: Betaine aldehyde + Oxygen + H2O <=> Betaine + Hydrogen peroxide (R08211, EC 1.1.3.17). Catalysed by choline oxidase: BB341_00200.

Glycine cleavage system (module M00621, complete in this genome)
1) Glycine + Lipoylprotein <=> [Protein]-S8-aminomethyldihydrolipoyllysine + CO2 (R03425, EC 1.4.4.2). Catalysed by glycine cleavage system P protein (glycine dehydrogenase): BB341_24865.
2) [Protein]-S8-aminomethyldihydrolipoyllysine + Tetrahydrofolate <=> Dihydrolipoylprotein + 5,10-Methylenetetrahydrofolate + Ammonia (R04125, EC 2.1.2.10). Catalysed by glycine cleavage system T protein (aminomethyltransferase): BB341_06885.
3) Dihydrolipoylprotein <=> Lipoylprotein. Dihydrolipoylprotein + NAD+ <=> Lipoylprotein + NADH + H+ (R03815, EC 1.8.1.4). Catalysed by dihydrolipoyl dehydrogenase: BB341_21130.
4) From the substrate of step 2: Glycine + Tetrahydrofolate <=> Ammonia + 5,10-Methylenetetrahydrofolate. Glycine + Tetrahydrofolate + NAD+ <=> 5,10-Methylenetetrahydrofolate + Ammonia + CO2 + NADH + H+ (R01221, EC 1.4.1.27). Catalysed by glycine cleavage system P protein (glycine dehydrogenase): BB341_24865; dihydrolipoyl dehydrogenase: BB341_21130; glycine cleavage system T protein (aminomethyltransferase): BB341_06885; glycine cleavage system H protein: BB341_06890.

Galactose degradation, Leloir pathway, galactose => alpha-D-glucose-1P (module M00632, complete in this genome)
1) D-Galactose <=> alpha-D-Galactose (R10619, EC 5.1.3.3). Catalysed by aldose 1-epimerase: BB341_15255.
2) alpha-D-Galactose <=> alpha-D-Galactose 1-phosphate. ATP + alpha-D-Galactose <=> ADP + alpha-D-Galactose 1-phosphate (R01092, EC 2.7.1.6). Catalysed by galactokinase: BB341_17110.
